Threonine and Lysine Metabolism in an organism or community that the file does not name
Subsystem of SRR9220463.asm1 (Gibbons-Lab/2021_microbiome_course_data), a genome-scale metabolic model of an organism or community that the file does not name. It holds 18 reactions and 32 genes.
The model file names no subsystems; reactions are grouped by the subsystem or pathway that their identifiers have in BiGG, VMH, KEGG or MetaCyc, so a group may be only a fragment of its pathway.

1. Aminopropanol dehydrogenase reversible (APPLDHr), EC 1.1.1.75, 2.3.1.37
   Aminoacetone + H+ + NADH <=> 1-Aminopropan-2-ol + NAD+  (cytosol)
   Genes: k141_130_116

2. Aspartate kinase (ASPK), EC 2.7.2.4
   L-Aspartate + ATP <=> 4-Phospho-L-aspartate + ADP  (cytosol)
   Genes: k141_130_109 or k141_159_169 or k141_215_20

3. Aspartate-semialdehyde dehydrogenase (ASAD), EC 1.2.1.11
   L-Aspartate 4-semialdehyde + NADP+ + Phosphate <=> 4-Phospho-L-aspartate + H+ + NADPH  (cytosol)
   Genes: k141_186_156 or k141_75_118

4. L-allo-threonine dehydrogenase (ATHRDHr), EC 1.1.1.381
   L-Allo-threonine + NADP+ <=> L-2-Amino-3-oxobutanoate + H+ + NADPH  (cytosol)
   Genes: k141_177_8

5. Homoserine dehydrogenase (NADPH) (HSDy), EC 1.1.1.3
   L-Homoserine + NADP+ <=> L-Aspartate 4-semialdehyde + H+ + NADPH  (cytosol)
   Genes: k141_130_109 or k141_159_169

6. Dihydrodipicolinate synthase (DHDPS)
   L-Aspartate 4-semialdehyde + Pyruvate => 2,3-Dihydrodipicolinate + 2 H2O + H+  (cytosol)
   Genes: k141_186_30 or k141_252_12

7. Dihydrodipicolinate reductase (NADPH) (DHDPRy), EC 1.3.1.26
   2,3-Dihydrodipicolinate + H+ + NADPH => NADP+ + 2,3,4,5-Tetrahydrodipicolinate  (cytosol)
   Genes: k141_159_197

8. Tetrahydrodipicolinate succinylase (THDPS), EC 2.3.1.117
   H2O + Succinyl-CoA + 2,3,4,5-Tetrahydrodipicolinate => CoA + N-Succinyl-2-L-amino-6-oxoheptanedioate  (cytosol)
   Genes: k141_159_327 or k141_32_54

9. Succinyldiaminopimelate transaminase (SDPTA), EC 2.6.1.17
   2-Oxoglutarate + N-Succinyl-LL-2,6-diaminoheptanedioate <=> L-Glutamate + N-Succinyl-2-L-amino-6-oxoheptanedioate  (cytosol)
   Genes: k141_186_110 or k141_211_132 or k141_254_337 or k141_258_137 or k141_262_109 or k141_42_51 or k141_75_192

10. Homoserine kinase (HSK), EC 2.7.1.39
   ATP + L-Homoserine => ADP + H+ + O-Phospho-L-homoserine  (cytosol)
   Genes: k141_159_170

11. Threonine synthase (THRS), EC 4.2.3.1
   H2O + O-Phospho-L-homoserine => Phosphate + L-Threonine  (cytosol)
   Genes: k141_159_171

12. Threonine aldolase (THRA), EC 4.1.2.48, 4.1.2.5
   L-Threonine => Acetaldehyde + Glycine  (cytosol)
   Genes: k141_1_103 or k141_262_75

13. Phospho-L-threonine phosphatase (periplasmic) (PTHRpp), EC 3.1.3
   H2O + L-Threonine O-3-phosphate => Phosphate + L-Threonine  (periplasm)
   Genes: k141_215_50 or k141_32_130

14. Succinyl-diaminopimelate desuccinylase (SDPDS), EC 3.5.1.18
   H2O + N-Succinyl-LL-2,6-diaminoheptanedioate => LL-2,6-Diaminoheptanedioate + Succinate  (cytosol)
   Genes: k141_186_37 or k141_254_113

15. Diaminopimelate epimerase (DAPE), EC 5.1.1.7
   LL-2,6-Diaminoheptanedioate <=> Meso-2,6-Diaminoheptanedioate  (cytosol)
   Genes: k141_94_41

16. Diaminopimelate decarboxylase (DAPDC), EC 4.1.1.20
   Meso-2,6-Diaminoheptanedioate + H+ => CO2 + L-Lysine  (cytosol)
   Genes: k141_254_162

17. Lysine decarboxylase (LYSDC), EC 4.1.1.18
   H+ + L-Lysine => 1,5-Diaminopentane + CO2  (cytosol)
   Genes: k141_159_348 or k141_215_108 or k141_215_123

18. L-allo-Threonine Aldolase (THRA2)
   L-Allo-threonine => Acetaldehyde + Glycine  (cytosol)
   Genes: k141_1_103 or k141_262_75

Genes: k141_130_116, k141_186_156, k141_75_118, k141_130_109, k141_159_169, k141_215_20, k141_177_8, k141_254_162, k141_94_41, k141_159_197, k141_186_30, k141_252_12, k141_159_170, k141_159_348, k141_215_108, k141_215_123, k141_215_50, k141_32_130, k141_186_37, k141_254_113, k141_186_110, k141_211_132, k141_254_337, k141_258_137, k141_262_109, k141_42_51, k141_75_192, k141_159_327, k141_32_54, k141_1_103, k141_262_75, k141_159_171